A KEGG organism pathway
Organism: Synechocystis sp. IPPAS B-1465 (Prokaryotes > Bacteria > Cyanobacteriota > Synechocystis)
Derived from the reference map by orthology, which does not show that the pathway is active here.

Reaction sequence 1:
1) Chorismate => Anthranilate. Chorismate + Ammonia <=> Anthranilate + Pyruvate + H2O (R00985, EC 4.1.3.27). Catalysed by anthranilate synthase component I: trpE (C7I86_00575); anthranilate synthase component II: C7I86_12105. Alternatively: Chorismate + L-Glutamine <=> Anthranilate + Pyruvate + L-Glutamate (R00986, EC 4.1.3.27). Catalysed by anthranilate synthase component I: trpE; anthranilate synthase component II: C7I86_12105.
2) Anthranilate <=> N-(5-Phospho-D-ribosyl)anthranilate. N-(5-Phospho-D-ribosyl)anthranilate + Diphosphate <=> Anthranilate + 5-Phospho-alpha-D-ribose 1-diphosphate (R01073, EC 2.4.2.18). Catalysed by anthranilate phosphoribosyltransferase: trpD (C7I86_05630).
3) N-(5-Phospho-D-ribosyl)anthranilate <=> 1-(2-Carboxyphenylamino)-1-deoxy-D-ribulose 5-phosphate (R03509, EC 5.3.1.24). Catalysed by phosphoribosylanthranilate isomerase: C7I86_10250.
4) 1-(2-Carboxyphenylamino)-1-deoxy-D-ribulose 5-phosphate <=> Indoleglycerol phosphate. 1-(2-Carboxyphenylamino)-1-deoxy-D-ribulose 5-phosphate <=> Indoleglycerol phosphate + CO2 + H2O (R03508, EC 4.1.1.48). Catalysed by indole-3-glycerol phosphate synthase: C7I86_15150.
5) Indoleglycerol phosphate <=> L-Tryptophan. L-Serine + Indoleglycerol phosphate <=> L-Tryptophan + D-Glyceraldehyde 3-phosphate + H2O (R02722, EC 4.2.1.20). Catalysed by tryptophan synthase alpha chain: trpA (C7I86_01540); tryptophan synthase beta chain: trpB (C7I86_15000).

Reaction sequence 2 (genes listed for only part of it):
1) Phosphoenolpyruvate + D-Erythrose 4-phosphate => 2-Dehydro-3-deoxy-D-arabino-heptonate 7-phosphate. Phosphoenolpyruvate + D-Erythrose 4-phosphate + H2O <=> 2-Dehydro-3-deoxy-D-arabino-heptonate 7-phosphate + Orthophosphate (R01826, EC 2.5.1.54). Catalysed by 3-deoxy-7-phosphoheptulonate synthase: aroF (C7I86_01580).
2) 2-Dehydro-3-deoxy-D-arabino-heptonate 7-phosphate => 3-Dehydroquinate. 2-Dehydro-3-deoxy-D-arabino-heptonate 7-phosphate <=> 3-Dehydroquinate + Orthophosphate (R03083, EC 4.2.3.4). Catalysed by 3-dehydroquinate synthase: C7I86_07740.
3) 3-Dehydroquinate <=> 3-Dehydroshikimate. 3-Dehydroquinate <=> 3-Dehydroshikimate + H2O (R03084, EC 4.2.1.10). Catalysed by 3-dehydroquinate dehydratase II: aroQ (C7I86_04235).
4) 3-Dehydroshikimate <=> Shikimate. Reaction R02413. No gene is listed for this step.
5) Shikimate => Shikimate 3-phosphate. ATP + Shikimate <=> ADP + Shikimate 3-phosphate (R02412, EC 2.7.1.71). Catalysed by shikimate kinase: C7I86_01220.
6) Shikimate 3-phosphate <=> 5-O-(1-Carboxyvinyl)-3-phosphoshikimate. Phosphoenolpyruvate + Shikimate 3-phosphate <=> Orthophosphate + 5-O-(1-Carboxyvinyl)-3-phosphoshikimate (R03460, EC 2.5.1.19). Catalysed by 3-phosphoshikimate 1-carboxyvinyltransferase: aroA (C7I86_09940).
7) 5-O-(1-Carboxyvinyl)-3-phosphoshikimate => Chorismate. 5-O-(1-Carboxyvinyl)-3-phosphoshikimate <=> Chorismate + Orthophosphate (R01714, EC 4.2.3.5). Catalysed by chorismate synthase: C7I86_04325.

Reaction sequence 3:
1) Chorismate <=> Prephenate (R01715, EC 5.4.99.5). Catalysed by chorismate mutase: aroH (C7I86_13940).
2) Prephenate => Phenylpyruvate. Prephenate <=> Phenylpyruvate + H2O + CO2 (R01373, EC 4.2.1.51). Catalysed by prephenate dehydratase: C7I86_01280.
3) Phenylpyruvate <=> L-Phenylalanine. L-Phenylalanine + 2-Oxoglutarate <=> Phenylpyruvate + L-Glutamate (R00694, EC 2.6.1.1, 2.6.1.9). Catalysed by aspartate aminotransferase: C7I86_12010; histidinol-phosphate aminotransferase: hisC (C7I86_06655).

Further reactions:
3-(4-Hydroxyphenyl)pyruvate <=> L-Tyrosine. L-Tyrosine + 2-Oxoglutarate <=> 3-(4-Hydroxyphenyl)pyruvate + L-Glutamate (R00734, EC 2.6.1.1, 2.6.1.9). Catalysed by aspartate aminotransferase: C7I86_12010; histidinol-phosphate aminotransferase: hisC.
L-Arogenate => L-Tyrosine. L-Arogenate + NADP+ <=> L-Tyrosine + CO2 + NADPH + H+ (R00733, EC 1.3.1.78). Catalysed by arogenate dehydrogenase (NADP+): C7I86_07220.
L-Arogenate => L-Phenylalanine. L-Arogenate <=> L-Phenylalanine + H2O + CO2 (R00691, EC 4.2.1.51). Catalysed by prephenate dehydratase: C7I86_01280.
Indoleglycerol phosphate <=> Indole. Indoleglycerol phosphate <=> Indole + D-Glyceraldehyde 3-phosphate (R02340, EC 4.2.1.20). Catalysed by tryptophan synthase alpha chain: trpA; tryptophan synthase beta chain: trpB.
Indole => L-Tryptophan. L-Serine + Indole <=> L-Tryptophan + H2O (R00674, EC 4.2.1.20). Catalysed by tryptophan synthase alpha chain: trpA; tryptophan synthase beta chain: trpB.

This pathway is Phenylalanine, tyrosine and tryptophan biosynthesis - Synechocystis sp. IPPAS B-1465.
KEGG pathway syo00400
Class: Metabolism > Amino acid metabolism

Modules complete in this genome:
Tryptophan biosynthesis, chorismate => tryptophan (M00023)
